A KEGG organism pathway
Organism: Devosia rhodophyticola (Prokaryotes > Bacteria > Alphaproteobacteria > Devosia) (part 4 of 7)
Projected from a reference pathway through KEGG orthologs, so not all of it need apply to this organism.

## Reaction sequence 51 (genes listed for only part of it)
Step 9: L-Malyl-CoA <=> Glyoxylate. Reaction R00473. No gene is listed for this step.
Step 10: Glyoxylate <=> Glycine. Reaction R00588. No gene is listed for this step.

## Reaction sequence 52 (genes listed for only part of it)
Step 1: UDP-N-acetyl-alpha-D-glucosamine <=> UDP-3-O-(3-hydroxytetradecanoyl)-N-acetylglucosamine. (3R)-3-Hydroxytetradecanoyl-[acyl-carrier protein] + UDP-N-acetyl-alpha-D-glucosamine <=> Acyl-carrier protein + UDP-3-O-(3-hydroxytetradecanoyl)-N-acetylglucosamine (R04567, EC 2.3.1.129). Catalysed by UDP-N-acetylglucosamine acyltransferase: lpxA (PSQ90_16975).
Step 2: UDP-3-O-(3-hydroxytetradecanoyl)-N-acetylglucosamine <=> UDP-3-O-(3-hydroxytetradecanoyl)-D-glucosamine. UDP-3-O-(3-hydroxytetradecanoyl)-N-acetylglucosamine + H2O <=> UDP-3-O-(3-hydroxytetradecanoyl)-D-glucosamine + Acetate (R04587, EC 3.5.1.108). Catalysed by UDP-3-O-[3-hydroxymyristoyl] N-acetylglucosamine deacetylase: lpxC (PSQ90_13730).
Step 3: UDP-3-O-(3-hydroxytetradecanoyl)-D-glucosamine <=> UDP-2,3-bis(3-hydroxytetradecanoyl)glucosamine. UDP-3-O-(3-hydroxytetradecanoyl)-D-glucosamine + (3R)-3-Hydroxytetradecanoyl-[acyl-carrier protein] <=> UDP-2,3-bis(3-hydroxytetradecanoyl)glucosamine + Acyl-carrier protein (R04550, EC 2.3.1.191). Catalysed by UDP-3-O-[3-hydroxymyristoyl] glucosamine N-acyltransferase: lpxD (PSQ90_16985).
Step 4: UDP-2,3-bis(3-hydroxytetradecanoyl)glucosamine <=> Lipid X. UDP-2,3-bis(3-hydroxytetradecanoyl)glucosamine + H2O <=> UMP + Lipid X (R04549, EC 3.6.1.54). Catalysed by UDP-2,3-diacylglucosamine hydrolase: PSQ90_16970.
Step 5: UDP-2,3-bis(3-hydroxytetradecanoyl)glucosamine + Lipid X <=> Lipid A disaccharide. UDP-2,3-bis(3-hydroxytetradecanoyl)glucosamine + Lipid X <=> UDP + Lipid A disaccharide (R04606, EC 2.4.1.182). Catalysed by lipid-A-disaccharide synthase: PSQ90_16965.
Step 6: Lipid A disaccharide <=> 2,3,2'3'-Tetrakis(3-hydroxytetradecanoyl)-D-glucosaminyl-1,6-beta-D-glucosamine 1,4'-bisphosphate. Reaction R04657. No gene is listed for this step.
Step 7: 2,3,2'3'-Tetrakis(3-hydroxytetradecanoyl)-D-glucosaminyl-1,6-beta-D-glucosamine 1,4'-bisphosphate <=> 3-Deoxy-D-manno-octulosonyl-lipid IV(A). Reaction R04658. No gene is listed for this step.
Step 8: 3-Deoxy-D-manno-octulosonyl-lipid IV(A) <=> KDO2-lipid IVA. Reaction R05074. No gene is listed for this step.
Step 9: KDO2-lipid IVA <=> Lauroyl-KDO2-lipid IV(A). Reaction R05146. No gene is listed for this step.
Step 10: Lauroyl-KDO2-lipid IV(A) <=> KDO2-lipid A. Reaction R05075. No gene is listed for this step.

## Reaction sequence 53 (genes listed for only part of it)
Step 1: Chorismate <=> 4-Hydroxybenzoate. Reaction R01302. No gene is listed for this step.
Step 2: 4-Hydroxybenzoate + all-trans-Polyprenyl diphosphate <=> 4-Hydroxy-3-polyprenylbenzoate. all-trans-Polyprenyl diphosphate + 4-Hydroxybenzoate <=> 4-Hydroxy-3-polyprenylbenzoate + Diphosphate (R05000, EC 2.5.1.39). Catalysed by 4-hydroxybenzoate polyprenyltransferase: ubiA (PSQ90_03645).
Step 3: 4-Hydroxy-3-polyprenylbenzoate <=> 2-Polyprenylphenol. Reaction R04985. No gene is listed for this step.
Step 4: 2-Polyprenylphenol <=> 2-Polyprenyl-6-hydroxyphenol. Reaction R08768. No gene is listed for this step.
Step 5: 2-Polyprenyl-6-hydroxyphenol <=> 2-Polyprenyl-6-methoxyphenol. 2-Polyprenyl-6-hydroxyphenol + S-Adenosyl-L-methionine <=> 2-Polyprenyl-6-methoxyphenol + S-Adenosyl-L-homocysteine (R08769, EC 2.1.1.222). Catalysed by 2-polyprenyl-6-hydroxyphenyl methylase / 3-demethylubiquinone-9 3-methyltransferase: ubiG (PSQ90_10285).
Step 6: 2-Polyprenyl-6-methoxyphenol <=> 2-Methoxy-6-all-trans-polyprenyl-1,4-benzoquinol. 2-Polyprenyl-6-methoxyphenol + Oxygen <=> 2-Methoxy-6-all-trans-polyprenyl-1,4-benzoquinol + H2O (R12658, EC 1.14.13.-). Catalysed by 2-octaprenyl-6-methoxyphenol hydroxylase: PSQ90_08260, PSQ90_16060.
Step 7: 2-Methoxy-6-all-trans-polyprenyl-1,4-benzoquinol <=> 5-Methoxy-2-methyl-3-(all-trans-polyprenyl)benzene-1,4-diol. S-Adenosyl-L-methionine + 2-Methoxy-6-all-trans-polyprenyl-1,4-benzoquinol <=> S-Adenosyl-L-homocysteine + 5-Methoxy-2-methyl-3-(all-trans-polyprenyl)benzene-1,4-diol (R09737, EC 2.1.1.201). Catalysed by demethylmenaquinone methyltransferase / 2-methoxy-6-polyprenyl-1,4-benzoquinol methylase: ubiE (PSQ90_05615).
Step 8: 5-Methoxy-2-methyl-3-(all-trans-polyprenyl)benzene-1,4-diol <=> 3-Demethylubiquinol. Reaction R12067. No gene is listed for this step.
Step 9: 3-Demethylubiquinol <=> Ubiquinol. S-Adenosyl-L-methionine + 3-Demethylubiquinol <=> S-Adenosyl-L-homocysteine + Ubiquinol (R12657, EC 2.1.1.64). Catalysed by 2-polyprenyl-6-hydroxyphenyl methylase / 3-demethylubiquinone-9 3-methyltransferase: ubiG.

## Reaction sequence 54 (genes listed for only part of it)
Step 1: ADP <=> dADP. Reaction R02017. No gene is listed for this step.
Step 2: dADP <=> dATP. ATP + dADP <=> ADP + dATP (R01137, EC 2.7.4.6). Catalysed by nucleoside-diphosphate kinase: ndk.
Step 3: New starting compound: GDP <=> dGDP. Reaction R02019. No gene is listed for this step.
Step 4: dGDP <=> dGTP. ATP + dGDP <=> ADP + dGTP (R01857, EC 2.7.4.6). Catalysed by nucleoside-diphosphate kinase: ndk.
Step 5: New starting compound: CDP <=> dCDP. Reaction R02024. No gene is listed for this step.
Step 6: dCDP <=> dCTP. ATP + dCDP <=> ADP + dCTP (R02326, EC 2.7.4.6). Catalysed by nucleoside-diphosphate kinase: ndk.
Step 7: New starting compound: UDP <=> dUDP. Reaction R02018. No gene is listed for this step.
Step 8: dUDP <=> dUTP. ATP + dUDP <=> ADP + dUTP (R02331, EC 2.7.4.6). Catalysed by nucleoside-diphosphate kinase: ndk.

## Reaction sequence 55
Step 1: Sulfate <=> Adenylyl sulfate. ATP + Sulfate <=> Diphosphate + Adenylyl sulfate (R00529, EC 2.7.7.4). Catalysed by bifunctional enzyme CysN/CysC: cysN (PSQ90_15500).
Step 2: Adenylyl sulfate <=> 3'-Phosphoadenylyl sulfate. ATP + Adenylyl sulfate <=> ADP + 3'-Phosphoadenylyl sulfate (R00509, EC 2.7.1.25). Catalysed by bifunctional enzyme CysN/CysC: cysN.
Step 3: 3'-Phosphoadenylyl sulfate <=> Sulfite. Thioredoxin + 3'-Phosphoadenylyl sulfate <=> Thioredoxin disulfide + Sulfite + Adenosine 3',5'-bisphosphate (R02021, EC 1.8.4.8). Catalysed by phosphoadenosine phosphosulfate reductase: PSQ90_14075.
Step 4: Sulfite <=> Hydrogen sulfide. Hydrogen sulfide + 3 NADP+ + 3 H2O <=> Sulfite + 3 NADPH + 3 H+ (R00858, EC 1.8.1.2). Catalysed by sulfite reductase (NADPH) flavoprotein alpha-component: PSQ90_05795; sulfite reductase (NADPH) hemoprotein beta-component: PSQ90_14070.

## Reaction sequence 56 (genes listed for only part of it)
Step 1: Xanthine <=> Urate. Reaction R02103 (xdhA, xdhB), as in step 7 of reaction sequence 9.
Step 2: Urate <=> 5-Hydroxyisourate. Reaction R02106 or R09514. No gene is listed for this step.
Step 3: 5-Hydroxyisourate <=> 5-Hydroxy-2-oxo-4-ureido-2,5-dihydro-1H-imidazole-5-carboxylate. 5-Hydroxyisourate + H2O <=> 5-Hydroxy-2-oxo-4-ureido-2,5-dihydro-1H-imidazole-5-carboxylate (R06601, EC 3.5.2.17). Catalysed by 5-hydroxyisourate hydrolase: uraH (PSQ90_12115).
Step 4: 5-Hydroxy-2-oxo-4-ureido-2,5-dihydro-1H-imidazole-5-carboxylate <=> (S)-Allantoin. Reaction R06604. No gene is listed for this step.
Step 5: (S)-Allantoin <=> Allantoate. (S)-Allantoin + H2O <=> Allantoate (R02425, EC 3.5.2.5). Catalysed by allantoinase: puuE (PSQ90_12110).
Step 6: Allantoate <=> Urea. Allantoate + H2O <=> (S)-Ureidoglycolate + Urea (R02422, EC 3.5.3.4). Catalysed by allantoicase: alc (PSQ90_12105).

## Reaction sequence 57 (genes listed for only part of it)
Step 1: D-Glucose 1-phosphate <=> ADP-glucose. ATP + D-Glucose 1-phosphate <=> Diphosphate + ADP-glucose (R00948, EC 2.7.7.27). Catalysed by glucose-1-phosphate adenylyltransferase: glgC (PSQ90_13480).
Step 2: ADP-glucose <=> Amylose. Reaction R02421. No gene is listed for this step.
Step 3: Amylose <=> Starch (R02110, EC 2.4.1.18). Catalysed by 1,4-alpha-glucan branching enzyme: glgB (PSQ90_13475).
Step 4: Starch <=> Maltodextrin. Reaction R11261. No gene is listed for this step.
Step 5: Maltodextrin <=> 1-alpha-D-[(1->4)-alpha-D-Glucosyl](n-1)-alpha-D-glucopyranoside (R01824, EC 5.4.99.15). Catalysed by (1->4)-alpha-D-glucan 1-alpha-D-glucosylmutase: treY (PSQ90_16920).
Step 6: 1-alpha-D-[(1->4)-alpha-D-Glucosyl](n-1)-alpha-D-glucopyranoside <=> alpha,alpha-Trehalose. 1-alpha-D-[(1->4)-alpha-D-Glucosyl](n-1)-alpha-D-glucopyranoside + H2O <=> alpha,alpha-Trehalose + Maltodextrin (R11256, EC 3.2.1.141). Catalysed by maltooligosyltrehalose trehalohydrolase: PSQ90_16915.

## Reaction sequence 58 (genes listed for only part of it)
Step 1: Acetyl-CoA <=> Malonyl-CoA. ATP + Acetyl-CoA + HCO3- <=> ADP + Orthophosphate + Malonyl-CoA (R00742, EC 6.4.1.2). Catalysed by acetyl-CoA carboxylase carboxyl transferase subunit alpha: PSQ90_10190; acetyl-CoA carboxylase carboxyl transferase subunit beta: accD (PSQ90_07030); acetyl-CoA carboxylase biotin carboxyl carrier protein: accB (PSQ90_15575).
Step 2: Malonyl-CoA <=> Malonyl-[acyl-carrier protein]. Malonyl-CoA + Acyl-carrier protein <=> CoA + Malonyl-[acyl-carrier protein] (R01626, EC 2.3.1.39). Catalysed by [acyl-carrier-protein] S-malonyltransferase: fabD (PSQ90_15185).
Step 3: From the substrate of step 1: Acetyl-CoA <=> Acetyl-[acyl-carrier protein]. Reaction R01624. No gene is listed for this step.
Step 4: Acetyl-[acyl-carrier protein] + Malonyl-[acyl-carrier protein] <=> Acetoacetyl-[acp]. Reaction R04355 (fabB, fabF), as in step 1 of reaction sequence 1.
  Alternative to steps 3-4: Acetyl-CoA + Malonyl-[acyl-carrier protein] <=> Acetoacetyl-[acp]. Acetyl-CoA + Malonyl-[acyl-carrier protein] <=> Acetoacetyl-[acp] + CoA + CO2 (R10707, EC 2.3.1.180). Catalysed by 3-oxoacyl-[acyl-carrier-protein] synthase III: PSQ90_01055.

## Reaction sequence 59 (genes listed for only part of it)
Step 1: UDP <=> dUDP. Reaction R02018. No gene is listed for this step.
Step 2: dUDP <=> dUTP. Reaction R02331 (ndk), as in step 8 of reaction sequence 54.
Step 3: dUTP <=> dUMP. Reaction R02100. No gene is listed for this step.
Step 4: dUMP <=> dTMP. dUMP + 5,10-Methylenetetrahydrofolate <=> Dihydrofolate + dTMP (R02101, EC 2.1.1.45). Catalysed by thymidylate synthase: PSQ90_13855.
Step 5: dTMP <=> dTDP. ATP + dTMP <=> ADP + dTDP (R02094, EC 2.7.4.9). Catalysed by dTMP kinase: tmk (PSQ90_16445).
Step 6: dTDP <=> dTTP. ATP + dTDP <=> ADP + dTTP (R02093, EC 2.7.4.6). Catalysed by nucleoside-diphosphate kinase: ndk.

## Reaction sequence 60 (genes listed for only part of it)
Step 1: UDP-N-acetyl-alpha-D-glucosamine <=> UDP-N-acetyl-2-amino-2-deoxy-D-glucuronate. UDP-N-acetyl-alpha-D-glucosamine + 2 NAD+ + H2O <=> UDP-N-acetyl-2-amino-2-deoxy-D-glucuronate + 2 NADH + 2 H+ (R00421, EC 1.1.1.136). Catalysed by UDP-N-acetyl-D-glucosamine dehydrogenase: PSQ90_07605.
Step 2: UDP-N-acetyl-2-amino-2-deoxy-D-glucuronate <=> UDP-2-acetamido-2-deoxy-alpha-D-ribo-hex-3-uluronate. UDP-N-acetyl-2-amino-2-deoxy-D-glucuronate + NAD+ <=> UDP-2-acetamido-2-deoxy-alpha-D-ribo-hex-3-uluronate + NADH + H+ (R10140, EC 1.1.1.335). Catalysed by UDP-N-acetyl-2-amino-2-deoxyglucuronate dehydrogenase: PSQ90_07610.
Step 3: UDP-2-acetamido-2-deoxy-alpha-D-ribo-hex-3-uluronate <=> UDP-2-acetamido-3-amino-2,3-dideoxy-alpha-D-glucuronate. UDP-2-acetamido-2-deoxy-alpha-D-ribo-hex-3-uluronate + L-Glutamate <=> UDP-2-acetamido-3-amino-2,3-dideoxy-alpha-D-glucuronate + 2-Oxoglutarate (R10141, EC 2.6.1.98). Catalysed by UDP-2-acetamido-2-deoxy-ribo-hexuluronate aminotransferase: PSQ90_07620.
Step 4: UDP-2-acetamido-3-amino-2,3-dideoxy-alpha-D-glucuronate <=> UDP-2,3-diacetamido-2,3-dideoxy-alpha-D-glucuronate. Reaction R10100. No gene is listed for this step.
Step 5: UDP-2,3-diacetamido-2,3-dideoxy-alpha-D-glucuronate <=> UDP-2,3-diacetamido-2,3-dideoxy-alpha-D-mannuronate (R09600, EC 5.1.3.23). Catalysed by UDP-GlcNAc3NAcA epimerase: wecB (PSQ90_07600).

## Reaction sequence 61 (genes listed for only part of it)
Step 1: Tetrahydrofolate <=> 5,10-Methylenetetrahydrofolate. Reaction R00945 (PSQ90_01115), as in step 1 of reaction sequence 51.
Step 2: 5,10-Methylenetetrahydrofolate <=> 5,10-Methenyltetrahydrofolate. 5,10-Methylenetetrahydrofolate + NADP+ <=> 5,10-Methenyltetrahydrofolate + NADPH (R01220, EC 1.5.1.5). Catalysed by methylenetetrahydrofolate dehydrogenase (NADP+) / methenyltetrahydrofolate cyclohydrolase: PSQ90_14985, folD (PSQ90_16480).
Step 3: 5,10-Methenyltetrahydrofolate <=> 10-Formyltetrahydrofolate. 5,10-Methenyltetrahydrofolate + H2O <=> 10-Formyltetrahydrofolate + H+ (R01655, EC 3.5.4.9). Catalysed by methylenetetrahydrofolate dehydrogenase (NADP+) / methenyltetrahydrofolate cyclohydrolase: PSQ90_14985, folD.
Step 4: 10-Formyltetrahydrofolate <=> Tetrahydrofolate. Reaction R00943. No gene is listed for this step.

## Reaction sequence 62 (genes listed for only part of it)
Step 1: Pantothenate <=> D-4'-Phosphopantothenate. ATP + Pantothenate <=> ADP + D-4'-Phosphopantothenate (R03018, EC 2.7.1.33). Catalysed by type I pantothenate kinase: coaA (PSQ90_08070).
Step 2: D-4'-Phosphopantothenate <=> (R)-4'-Phosphopantothenoyl-L-cysteine. Reaction R04230 or R04231. No gene is listed for this step.
Step 3: (R)-4'-Phosphopantothenoyl-L-cysteine <=> Pantetheine 4'-phosphate. Reaction R03269. No gene is listed for this step.
Step 4: Pantetheine 4'-phosphate <=> Dephospho-CoA. ATP + Pantetheine 4'-phosphate <=> Diphosphate + Dephospho-CoA (R03035, EC 2.7.7.3). Catalysed by pantetheine-phosphate adenylyltransferase: coaD (PSQ90_15980).
Step 5: Dephospho-CoA <=> CoA. ATP + Dephospho-CoA <=> ADP + CoA (R00130, EC 2.7.1.24). Catalysed by dephospho-CoA kinase: coaE (PSQ90_08150).

## Reaction sequence 63 (genes listed for only part of it)
Step 1: Pyruvate <=> (R)-2-Methylmalate. Reaction R07399. No gene is listed for this step.
Step 2: (R)-2-Methylmalate <=> 2-Methylmaleate. (R)-2-Methylmalate <=> 2-Methylmaleate + H2O (R03896, EC 4.2.1.35). Catalysed by 3-isopropylmalate/(R)-2-methylmalate dehydratase large subunit: leuC; 3-isopropylmalate/(R)-2-methylmalate dehydratase small subunit: leuD.
Step 3: 2-Methylmaleate <=> D-erythro-3-Methylmalate. 2-Methylmaleate + H2O <=> D-erythro-3-Methylmalate (R03898, EC 4.2.1.35). Catalysed by 3-isopropylmalate/(R)-2-methylmalate dehydratase large subunit: leuC; 3-isopropylmalate/(R)-2-methylmalate dehydratase small subunit: leuD.
Step 4: D-erythro-3-Methylmalate <=> 2-Oxobutanoate. 2-Oxobutanoate + CO2 + NADH + H+ <=> D-erythro-3-Methylmalate + NAD+ (R00994, EC 1.1.1.85). Catalysed by 3-isopropylmalate dehydrogenase: leuB, PSQ90_09255.

## Reaction sequence 64 (genes listed for only part of it)
Step 1: Betaine <=> N,N-Dimethylglycine. Reaction R13016. No gene is listed for this step.
Step 2: N,N-Dimethylglycine <=> Sarcosine. Reaction R01564 or R01565 or R13028. No gene is listed for this step.
Step 3: Sarcosine <=> Glycine. Sarcosine + H2O + Oxygen <=> Glycine + Formaldehyde + Hydrogen peroxide (R00610, EC 1.5.3.1). Catalysed by sarcosine oxidase: solA (PSQ90_09325).
Step 4: Glycine <=> L-Serine. Reaction R00945 (PSQ90_01115), as in step 1 of reaction sequence 51.
Step 5: L-Serine <=> Pyruvate. L-Serine <=> Pyruvate + Ammonia (R00220, EC 4.3.1.17, 4.3.1.19). Catalysed by L-serine dehydratase: PSQ90_10870; threonine dehydratase: eutB (PSQ90_06535).

## Reaction sequence 65 (genes listed for only part of it)
Step 1: Hydroxyproline <=> cis-4-Hydroxy-D-proline (R03296, EC 5.1.1.8). Catalysed by 4-hydroxyproline epimerase: PSQ90_03090.
Step 2: cis-4-Hydroxy-D-proline <=> 1-Pyrroline-4-hydroxy-2-carboxylate. Reaction R11428. No gene is listed for this step.
Step 3: 1-Pyrroline-4-hydroxy-2-carboxylate <=> 2,5-Dioxopentanoate. 1-Pyrroline-4-hydroxy-2-carboxylate + H2O <=> 2,5-Dioxopentanoate + Ammonia (R02280, EC 3.5.4.22). Catalysed by 1-pyrroline-4-hydroxy-2-carboxylate deaminase: PSQ90_03100.
Step 4: 2,5-Dioxopentanoate <=> 2-Oxoglutarate. 2,5-Dioxopentanoate + NADP+ + H2O <=> 2-Oxoglutarate + NADPH + H+ (R00264, EC 1.2.1.3). Catalysed by aldehyde dehydrogenase (NAD+): PSQ90_04850.

## Reaction sequence 66 (genes listed for only part of it)
Step 1: Ectoine <=> N(alpha)-Acetyl-L-2,4-diaminobutyrate. Ectoine + H2O <=> N(alpha)-Acetyl-L-2,4-diaminobutyrate (R09800, EC 3.5.4.44). Catalysed by ectoine hydrolase: doeA (PSQ90_06545).
Step 2: N(alpha)-Acetyl-L-2,4-diaminobutyrate <=> L-2,4-Diaminobutanoate. Reaction R09801. No gene is listed for this step.
Step 3: L-2,4-Diaminobutanoate <=> L-Aspartate 4-semialdehyde. Reaction R06977 (ectB, PSQ90_06500), as in step 3 of reaction sequence 12.
Step 4: L-Aspartate 4-semialdehyde <=> L-Aspartate. L-Aspartate 4-semialdehyde + NAD+ + H2O <=> L-Aspartate + NADH + H+ (R09805, EC 1.2.1.-). Catalysed by aspartate-semialdehyde dehydrogenase: PSQ90_06505.

## Reaction sequence 67 (genes listed for only part of it)
Step 1: Chorismate <=> Prephenate. Reaction R01715. No gene is listed for this step.
Step 2: Prephenate <=> Phenylpyruvate. Prephenate <=> Phenylpyruvate + H2O + CO2 (R01373, EC 4.2.1.51). Catalysed by prephenate dehydratase: PSQ90_04745.
Step 3: Phenylpyruvate <=> L-Phenylalanine. L-Phenylalanine + 2-Oxoglutarate <=> Phenylpyruvate + L-Glutamate (R00694, EC 2.6.1.1, 2.6.1.57, 2.6.1.9). Catalysed by aspartate aminotransferase: PSQ90_12700; histidinol-phosphate aminotransferase: PSQ90_09750; aromatic-amino-acid transaminase: PSQ90_04070.

## Reaction sequence 68 (genes listed for only part of it)
Step 1: Chorismate <=> Prephenate. Reaction R01715. No gene is listed for this step.
Step 2: Prephenate <=> 3-(4-Hydroxyphenyl)pyruvate. Prephenate + NAD+ <=> 3-(4-Hydroxyphenyl)pyruvate + CO2 + NADH + H+ (R01728, EC 1.3.1.12). Catalysed by cyclohexadieny/prephenate dehydrogenase: PSQ90_09755.
Step 3: 3-(4-Hydroxyphenyl)pyruvate <=> L-Tyrosine. L-Tyrosine + 2-Oxoglutarate <=> 3-(4-Hydroxyphenyl)pyruvate + L-Glutamate (R00734, EC 2.6.1.1, 2.6.1.57, 2.6.1.9). Catalysed by aspartate aminotransferase: PSQ90_12700; histidinol-phosphate aminotransferase: PSQ90_09750; aromatic-amino-acid transaminase: PSQ90_04070.

## Reaction sequence 69 (genes listed for only part of it)
Step 1: L-Methionine <=> S-Adenosyl-L-methionine. Orthophosphate + Diphosphate + S-Adenosyl-L-methionine <=> ATP + L-Methionine + H2O (R00177, EC 2.5.1.6). Catalysed by S-adenosylmethionine synthetase: metK (PSQ90_06285).
Step 2: S-Adenosyl-L-methionine <=> S-Adenosyl-L-homocysteine. Reaction R04858. No gene is listed for this step.
Step 3: S-Adenosyl-L-homocysteine <=> L-Homocysteine. S-Adenosyl-L-homocysteine + H2O <=> Adenosine + L-Homocysteine (R00192, EC 3.13.2.1). Catalysed by adenosylhomocysteinase: ahcY (PSQ90_05550).
Step 4: L-Serine + L-Homocysteine <=> L-Cystathionine. Reaction R01290. No gene is listed for this step.

## Reaction sequence 70 (genes listed for only part of it)
Step 1: Chorismate <=> Prephenate. Reaction R01715. No gene is listed for this step.
Step 2: Prephenate <=> L-Arogenate. Oxaloacetate + L-Arogenate <=> L-Aspartate + Prephenate (R01731, EC 2.6.1.57). Catalysed by aromatic-amino-acid transaminase: PSQ90_04070.
Step 3: L-Arogenate <=> L-Tyrosine. L-Arogenate + NAD+ <=> L-Tyrosine + CO2 + NADH + H+ (R00732, EC 1.3.1.43). Catalysed by cyclohexadieny/prephenate dehydrogenase: PSQ90_09755.

## Reaction sequence 71 (genes listed for only part of it)
Step 1: Propanoyl-CoA <=> (S)-Methylmalonyl-CoA. ATP + Propanoyl-CoA + HCO3- <=> ADP + Orthophosphate + (S)-Methylmalonyl-CoA (R01859, EC 6.4.1.3). Catalysed by propionyl-CoA carboxylase alpha subunit: PSQ90_06220; propionyl-CoA carboxylase beta subunit: PSQ90_06230.
Step 2: (S)-Methylmalonyl-CoA <=> (R)-Methylmalonyl-CoA. (R)-Methylmalonyl-CoA <=> (S)-Methylmalonyl-CoA (R02765, EC 5.1.99.1). Catalysed by methylmalonyl-CoA/ethylmalonyl-CoA epimerase: mce (PSQ90_06210).
Step 3: (R)-Methylmalonyl-CoA <=> Succinyl-CoA. Reaction R00833. No gene is listed for this step.

## Reaction sequence 72 (genes listed for only part of it)
Step 1: alpha-D-Glucose <=> alpha-D-Glucose 6-phosphate. Reaction R01786 or R02189. No gene is listed for this step.
Step 2: alpha-D-Glucose 6-phosphate <=> D-Glucose 1-phosphate. D-Glucose 1-phosphate <=> alpha-D-Glucose 6-phosphate (R00959, EC 5.4.2.2). Catalysed by phosphoglucomutase: PSQ90_13490.
Step 3: D-Glucose 1-phosphate <=> UDP-glucose. UTP + D-Glucose 1-phosphate <=> Diphosphate + UDP-glucose (R00289, EC 2.7.7.9). Catalysed by UTP--glucose-1-phosphate uridylyltransferase: galU (PSQ90_11040).

## Reaction sequence 73 (genes listed for only part of it)
Step 1: D-Galactose <=> alpha-D-Galactose (R10619, EC 5.1.3.3). Catalysed by aldose 1-epimerase: PSQ90_07915, PSQ90_14890.
Step 2: alpha-D-Galactose <=> alpha-D-Galactose 1-phosphate. Reaction R01092. No gene is listed for this step.
Step 3: alpha-D-Galactose 1-phosphate + UDP-glucose <=> UDP-alpha-D-galactose + D-Glucose 1-phosphate. Reaction R00955. No gene is listed for this step.
Step 4: UDP-alpha-D-galactose <=> UDP-glucose. UDP-glucose <=> UDP-alpha-D-galactose (R00291, EC 5.1.3.2). Catalysed by UDP-glucose 4-epimerase: PSQ90_01900, galE (PSQ90_11045).

## Reaction sequence 74
Step 1: Starch <=> D-Glucose 1-phosphate. Starch + Orthophosphate <=> Amylose + D-Glucose 1-phosphate (R02111, EC 2.4.1.1). Catalysed by glycogen phosphorylase: PSQ90_13470; glycogen debranching enzyme: glgX (PSQ90_13495).
Step 2: D-Glucose 1-phosphate <=> D-Glucose 6-phosphate (R08639, EC 5.4.2.2). Catalysed by phosphoglucomutase: PSQ90_13490.

## Reaction sequence 75 (genes listed for only part of it)
Step 1: 1,6-Anhydro-N-acetyl-beta-muramate <=> N-Acetylmuramic acid 6-phosphate. ATP + 1,6-Anhydro-N-acetyl-beta-muramate + H2O <=> ADP + N-Acetylmuramic acid 6-phosphate (R12755, EC 2.7.1.170). Catalysed by anhydro-N-acetylmuramic acid kinase: PSQ90_01985.
Step 2: N-Acetylmuramic acid 6-phosphate <=> N-Acetylmuramate. Reaction R11785. No gene is listed for this step.
Step 3: N-Acetylmuramate <=> N-Acetylmuramic acid alpha-1-phosphate. Reaction R11024. No gene is listed for this step.
Step 4: N-Acetylmuramic acid alpha-1-phosphate <=> UDP-N-acetylmuramate. N-Acetylmuramic acid alpha-1-phosphate + UTP <=> UDP-N-acetylmuramate + Diphosphate (R11025, EC 2.7.7.99). Catalysed by N-acetyl-alpha-D-muramate 1-phosphate uridylyltransferase: PSQ90_05565.

## Further reactions
  3-Hydroxypropionyl-CoA <=> Propenoyl-CoA. 3-Hydroxypropionyl-CoA <=> Propenoyl-CoA + H2O (R03045, EC 4.2.1.17). Catalysed by 3-hydroxyacyl-CoA dehydrogenase / enoyl-CoA hydratase / 3-hydroxybutyryl-CoA epimerase: PSQ90_11195.
  Propenoyl-CoA <=> Propanoyl-CoA. Propanoyl-CoA + NADP+ <=> Propenoyl-CoA + NADPH + H+ (R00919, EC 1.3.1.-). Catalysed by acrylyl-CoA reductase (NADPH): PSQ90_04470.
  Catechol <=> 2-Hydroxymuconate semialdehyde. Catechol + Oxygen <=> 2-Hydroxymuconate semialdehyde (R00816, EC 1.13.11.2). Catalysed by catechol 2,3-dioxygenase: PSQ90_04605.
  4-Methylcatechol <=> 2-Hydroxy-5-methyl-cis,cis-muconic semialdehyde. 4-Methylcatechol + Oxygen <=> 2-Hydroxy-5-methyl-cis,cis-muconic semialdehyde (R05295, EC 1.13.11.2). Catalysed by catechol 2,3-dioxygenase: PSQ90_04605.
  Pyruvate <=> Oxaloacetate. ATP + Pyruvate + HCO3- <=> ADP + Orthophosphate + Oxaloacetate (R00344, EC 6.4.1.1). Catalysed by pyruvate carboxylase: pyc (PSQ90_09670).
  (2S)-Ethylmalonyl-CoA <=> (2R)-Ethylmalonyl-CoA (R09979, EC 5.1.99.1). Catalysed by methylmalonyl-CoA/ethylmalonyl-CoA epimerase: mce.
  2-Oxoglutarate <=> L-Glutamate. L-Glutamate + NADP+ + H2O <=> 2-Oxoglutarate + Ammonia + NADPH + H+ (R00248, EC 1.4.1.13). Catalysed by glutamate synthase (NADPH) large chain: gltB (PSQ90_11090); glutamate synthase (NADPH) small chain: PSQ90_11085.
  5'-Methylthioadenosine <=> S-Methyl-5-thio-D-ribose 1-phosphate. 5'-Methylthioadenosine + Orthophosphate <=> Adenine + S-Methyl-5-thio-D-ribose 1-phosphate (R01402, EC 2.4.2.28). Catalysed by purine-nucleoside/S-methyl-5'-thioadenosine phosphorylase / adenosine deaminase: pgeF.
  4-Methylthio-2-oxobutanoic acid <=> L-Methionine. 4-Methylthio-2-oxobutanoic acid + L-Glutamate <=> L-Methionine + 2-Oxoglutarate (R07396, EC 2.6.1.57). Catalysed by aromatic-amino-acid transaminase: PSQ90_04070.
  Geranylgeranyl diphosphate <=> Prephytoene diphosphate. 2 Geranylgeranyl diphosphate <=> Diphosphate + Prephytoene diphosphate (R02065, EC 2.5.1.32). Catalysed by 15-cis-phytoene synthase: PSQ90_16210.
  Prephytoene diphosphate <=> 15-cis-Phytoene. Prephytoene diphosphate <=> Diphosphate + 15-cis-Phytoene (R04218, EC 2.5.1.32). Catalysed by 15-cis-phytoene synthase: PSQ90_16210.
  Phosphoenolpyruvate <=> Pyruvate. ATP + Pyruvate <=> ADP + Phosphoenolpyruvate (R00200, EC 2.7.1.40). Catalysed by pyruvate kinase: pyk (PSQ90_11240).
  (5S,6S)-6-Amino-5-hydroxycyclohexa-1,3-diene-1-carboxylate <=> (1R,6S)-6-Amino-5-oxocyclohex-2-ene-1-carboxylate (R09707, EC 5.3.3.17). Catalysed by trans-2,3-dihydro-3-hydroxyanthranilate isomerase: PSQ90_13970.
  5-Oxopentanoate <=> Glutarate. 5-Oxopentanoate + NAD+ + H2O <=> Glutarate + NADH + H+ (R02401, EC 1.2.1.20). Catalysed by succinate-semialdehyde dehydrogenase / glutarate-semialdehyde dehydrogenase: PSQ90_10860, PSQ90_13075.
  L-Lysine <=> D-Lysine (R00460, EC 5.1.1.10). Catalysed by amino-acid racemase: PSQ90_10375.
  D-Lysine <=> 6-Amino-2-oxohexanoate (R13034). Catalysed by D-lysine oxidase: PSQ90_08495.
  Delta1-Piperideine-2-carboxylate <=> L-Pipecolate. L-Pipecolate + NADP+ <=> Delta1-Piperideine-2-carboxylate + NADPH + H+ (R02203, EC 1.5.1.21). Catalysed by delta1-piperideine-2-carboxylate reductase: PSQ90_07170.
  2-Phosphoglycolate <=> Glycolate. 2-Phosphoglycolate + H2O <=> Glycolate + Orthophosphate (R01334, EC 3.1.3.18). Catalysed by phosphoglycolate phosphatase: PSQ90_00290.
  Hydroxypyruvate <=> D-Glycerate. D-Glycerate + NADP+ <=> Hydroxypyruvate + NADPH + H+ (R01392, EC 1.1.1.79, 1.1.1.81). Catalysed by glyoxylate/hydroxypyruvate reductase: PSQ90_04755.
  4-Amino-5-hydroxymethyl-2-methylpyrimidine diphosphate + 2-(2-Carboxy-4-methylthiazol-5-yl)ethyl phosphate <=> Thiamin monophosphate. 4-Amino-5-hydroxymethyl-2-methylpyrimidine diphosphate + 2-(2-Carboxy-4-methylthiazol-5-yl)ethyl phosphate <=> Thiamin monophosphate + Diphosphate + CO2 (R10712, EC 2.5.1.3). Catalysed by thiamine-phosphate pyrophosphorylase: PSQ90_11420.
  Demethylmenaquinol <=> Menaquinol. Demethylmenaquinol + S-Adenosyl-L-methionine <=> Menaquinol + S-Adenosyl-L-homocysteine (R09736, EC 2.1.1.163). Catalysed by demethylmenaquinone methyltransferase / 2-methoxy-6-polyprenyl-1,4-benzoquinol methylase: ubiE.
  D-Xylulose <=> D-Xylulose 5-phosphate. ATP + D-Xylulose <=> ADP + D-Xylulose 5-phosphate (R01639, EC 2.7.1.17). Catalysed by xylulokinase: xylB (PSQ90_07905), PSQ90_16840.
  5-Carboxy-2-pentenoyl-CoA <=> (3S)-3-Hydroxyadipyl-CoA. 5-Carboxy-2-pentenoyl-CoA + H2O <=> (3S)-3-Hydroxyadipyl-CoA (R06942, EC 4.2.1.17). Catalysed by 3-hydroxyacyl-CoA dehydrogenase / enoyl-CoA hydratase / 3-hydroxybutyryl-CoA epimerase: PSQ90_11195.
  (3S)-3-Hydroxyadipyl-CoA <=> 3-Oxoadipyl-CoA. (3S)-3-Hydroxyadipyl-CoA + NAD+ <=> 3-Oxoadipyl-CoA + NADH + H+ (R06941, EC 1.1.1.35). Catalysed by 3-hydroxyacyl-CoA dehydrogenase / enoyl-CoA hydratase / 3-hydroxybutyryl-CoA epimerase: PSQ90_11195.
  Coproporphyrin III <=> Fe-coproporphyrin III. Fe-coproporphyrin III + 2 H+ <=> Coproporphyrin III + Fe2+ (R11329, EC 4.99.1.9). Catalysed by protoporphyrin/coproporphyrin ferrochelatase: hemH.
  (Z)-But-2-ene-1,2,3-tricarboxylate <=> (2S,3R)-3-Hydroxybutane-1,2,3-tricarboxylate. (2S,3R)-3-Hydroxybutane-1,2,3-tricarboxylate <=> (Z)-But-2-ene-1,2,3-tricarboxylate + H2O (R04425, EC 4.2.1.99). Catalysed by aconitate hydratase A / 2-methylisocitrate dehydratase: acnA.
  (2S,3R)-3-Hydroxybutane-1,2,3-tricarboxylate <=> Succinate. (2S,3R)-3-Hydroxybutane-1,2,3-tricarboxylate <=> Pyruvate + Succinate (R00409, EC 4.1.3.30). Catalysed by isocitrate/methylisocitrate lyase: aceA.
  L-Leucine <=> 4-Methyl-2-oxopentanoate. L-Leucine + 2-Oxoglutarate <=> 4-Methyl-2-oxopentanoate + L-Glutamate (R01090, EC 2.6.1.42). Catalysed by branched-chain amino acid aminotransferase: PSQ90_01780, PSQ90_12385.
  L-Galactose <=> L-Galactono-1,4-lactone. L-Galactose + NAD+ <=> L-Galactono-1,4-lactone + NADH + H+ (R07675, EC 1.1.1.122). Catalysed by D-threo-aldose 1-dehydrogenase: PSQ90_04405, PSQ90_05195, PSQ90_13015, PSQ90_13130.
  Oxaloacetate <=> L-Aspartate. L-Aspartate + 2-Oxoglutarate <=> Oxaloacetate + L-Glutamate (R00355, EC 2.6.1.1). Catalysed by aspartate aminotransferase: PSQ90_12700.
  Glycine <=> 5-Aminolevulinate. Succinyl-CoA + Glycine <=> 5-Aminolevulinate + CoA + CO2 (R00830, EC 2.3.1.37). Catalysed by 5-aminolevulinate synthase: hemA (PSQ90_04460).
  Sirohydrochlorin <=> Siroheme. Siroheme + 2 H+ <=> Fe2+ + Sirohydrochlorin (R02864, EC 4.99.1.4). Catalysed by uroporphyrin-III C-methyltransferase / precorrin-2 dehydrogenase / sirohydrochlorin ferrochelatase: cysG.
  Anthraniloyl-CoA <=> 2-Methylquinolin-4-ol. Anthraniloyl-CoA + 2 Malonyl-CoA <=> 2-Methylquinolin-4-ol + 3 CO2 + 3 CoA (R12049, EC 2.3.1.-). Catalysed by acyl carrier protein: PSQ90_15195.
  Indoleglycerol phosphate <=> Indole. Indoleglycerol phosphate <=> Indole + D-Glyceraldehyde 3-phosphate (R02340, EC 4.2.1.20). Catalysed by tryptophan synthase beta chain: trpB (PSQ90_07020).
  Nitrite <=> Nitric oxide. Nitric oxide + H2O + Ferricytochrome c <=> Nitrite + Ferrocytochrome c + H+ (R00783, EC 1.7.2.1). Catalysed by nitrite reductase (NO-forming): nirK (PSQ90_00570).
  Nitrite <=> Nitric oxide. Nitric oxide + H2O + Oxidized azurin <=> Nitrite + Reduced azurin + H+ (R00785, EC 1.7.2.1). Catalysed by nitrite reductase (NO-forming): nirK.
  Acetate <=> Acetyl-CoA. ATP + Acetate + CoA <=> AMP + Diphosphate + Acetyl-CoA (R00235, EC 6.2.1.1). Catalysed by acetyl-CoA synthetase: PSQ90_02050, acs (PSQ90_14010).
  L-Gulonate <=> L-Gulono-1,4-lactone. L-Gulono-1,4-lactone + H2O <=> L-Gulonate (R02933, EC 3.1.1.17). Catalysed by gluconolactonase: PSQ90_10930, PSQ90_13030.
  5,10-Methylenetetrahydrofolate <=> 5-Methyltetrahydrofolate. 5-Methyltetrahydrofolate + NAD+ <=> 5,10-Methylenetetrahydrofolate + NADH + H+ (R07168, EC 1.5.1.54). Catalysed by methylenetetrahydrofolate reductase (NADH): metF (PSQ90_13640).

This pathway is Metabolic pathways - Devosia rhodophyticola.
KEGG pathway drp01100
